# Biosynthesis of amino acids - Klebsiella pneumoniae JM45
KEGG pathway kpj01230
Organism: Klebsiella pneumoniae JM45 (Prokaryotes > Bacteria > Enterobacteria > Klebsiella)
Projected from a reference pathway through KEGG orthologs, so not all of it need apply to this organism.
Class: Pathway map

This map presents a modular architecture of the biosynthesis pathways of twenty amino acids, which may be viewed as consisting of the core part and its extensions. The core part is the KEGG module for conversion of three-carbon compounds from glyceraldehyde-3P to pyruvate, together with the pathways around serine and glycine. This KEGG module is the most conserved one in the KEGG MODULE database and is found in almost all the completely sequenced genomes. The extensions are the pathways containing the reaction modules RM001, RM033, RM032, and RM002 for biosynthesis of branched-chain amino acids (left) and basic amino acids (bottom), and the pathways for biosynthesis of histidine and aromatic amino acids (top right). It is interesting to note that the so-called essential amino acids that cannot be synthesized in human and other organisms generally appear in these extensions. Furthermore, the bottom extension of basic amino acids appears to be most divergent containing multiple pathways for lysine biosynthesis and multiple gene sets for arginine biosynthesis.

Valine/isoleucine biosynthesis, pyruvate => valine / 2-oxobutanoate => isoleucine (module M00019, complete in this genome):
1) Pyruvate => (S)-2-Acetolactate. (S)-2-Acetolactate + CO2 <=> 2 Pyruvate (R00226, EC 2.2.1.6). Catalysed by acetolactate synthase I/II/III large subunit: N559_0067, N559_0877, N559_1149, N559_2228, N559_4349, N559_5019; acetolactate synthase I/III small subunit: N559_0068, N559_4348; acetolactate synthase II small subunit: N559_5018.
2) (S)-2-Acetolactate <=> 3-Hydroxy-3-methyl-2-oxobutanoic acid (R05071, EC 1.1.1.86). Catalysed by ketol-acid reductoisomerase: N559_5012.
3) 3-Hydroxy-3-methyl-2-oxobutanoic acid => (R)-2,3-Dihydroxy-3-methylbutanoate. (R)-2,3-Dihydroxy-3-methylbutanoate + NADP+ <=> 3-Hydroxy-3-methyl-2-oxobutanoic acid + NADPH + H+ (R04440, EC 1.1.1.86). Catalysed by ketol-acid reductoisomerase: N559_5012.
* Alternative to steps 2-3: (S)-2-Acetolactate => (R)-2,3-Dihydroxy-3-methylbutanoate. (R)-2,3-Dihydroxy-3-methylbutanoate + NADP+ <=> (S)-2-Acetolactate + NADPH + H+ (R04439, EC 1.1.1.86). Catalysed by ketol-acid reductoisomerase: N559_5012.
4) (R)-2,3-Dihydroxy-3-methylbutanoate => 3-Methyl-2-oxobutanoic acid. (R)-2,3-Dihydroxy-3-methylbutanoate <=> 3-Methyl-2-oxobutanoic acid + H2O (R04441, EC 4.2.1.9). Catalysed by dihydroxy-acid dehydratase: N559_5016.
5) 3-Methyl-2-oxobutanoic acid <=> L-Valine. L-Valine + 2-Oxoglutarate <=> 3-Methyl-2-oxobutanoic acid + L-Glutamate (R01214, EC 2.6.1.42). Catalysed by branched-chain amino acid aminotransferase: N559_5017.
6) New starting compound: 2-Oxobutanoate => (S)-2-Aceto-2-hydroxybutanoate. Pyruvate + 2-Oxobutanoate <=> (S)-2-Aceto-2-hydroxybutanoate + CO2 (R08648, EC 2.2.1.6). Catalysed by acetolactate synthase I/II/III large subunit: N559_0067, N559_0877, N559_1149, N559_2228, N559_4349, N559_5019; acetolactate synthase I/III small subunit: N559_0068, N559_4348; acetolactate synthase II small subunit: N559_5018.
7) (S)-2-Aceto-2-hydroxybutanoate <=> (R)-3-Hydroxy-3-methyl-2-oxopentanoate (R05069, EC 1.1.1.86). Catalysed by ketol-acid reductoisomerase: N559_5012.
8) (R)-3-Hydroxy-3-methyl-2-oxopentanoate => (R)-2,3-Dihydroxy-3-methylpentanoate. (R)-2,3-Dihydroxy-3-methylpentanoate + NADP+ <=> (R)-3-Hydroxy-3-methyl-2-oxopentanoate + NADPH + H+ (R05068, EC 1.1.1.86). Catalysed by ketol-acid reductoisomerase: N559_5012.
9) (R)-2,3-Dihydroxy-3-methylpentanoate => (S)-3-Methyl-2-oxopentanoic acid. (R)-2,3-Dihydroxy-3-methylpentanoate <=> (S)-3-Methyl-2-oxopentanoic acid + H2O (R05070, EC 4.2.1.9). Catalysed by dihydroxy-acid dehydratase: N559_5016.
10) (S)-3-Methyl-2-oxopentanoic acid <=> L-Isoleucine. L-Isoleucine + 2-Oxoglutarate <=> (S)-3-Methyl-2-oxopentanoic acid + L-Glutamate (R02199, EC 2.6.1.42). Catalysed by branched-chain amino acid aminotransferase: N559_5017.

Lysine biosynthesis, succinyl-DAP pathway, aspartate => lysine (module M00016, complete in this genome):
1) L-Aspartate => 4-Phospho-L-aspartate. ATP + L-Aspartate <=> ADP + 4-Phospho-L-aspartate (R00480, EC 2.7.2.4). Catalysed by aspartate kinase: N559_4889; bifunctional aspartokinase / homoserine dehydrogenase 1: N559_4430; bifunctional aspartokinase / homoserine dehydrogenase 2: N559_5045.
2) 4-Phospho-L-aspartate => L-Aspartate 4-semialdehyde. L-Aspartate 4-semialdehyde + Orthophosphate + NADP+ <=> 4-Phospho-L-aspartate + NADPH + H+ (R02291, EC 1.2.1.11). Catalysed by aspartate-semialdehyde dehydrogenase: N559_0355, N559_2528.
3) L-Aspartate 4-semialdehyde => (2S,4S)-4-Hydroxy-2,3,4,5-tetrahydrodipicolinate. L-Aspartate 4-semialdehyde + Pyruvate <=> (2S,4S)-4-Hydroxy-2,3,4,5-tetrahydrodipicolinate + H2O (R10147, EC 4.3.3.7). Catalysed by 4-hydroxy-tetrahydrodipicolinate synthase: N559_1442, N559_1850, N559_2684.
4) (2S,4S)-4-Hydroxy-2,3,4,5-tetrahydrodipicolinate => 2,3,4,5-Tetrahydrodipicolinate. 2,3,4,5-Tetrahydrodipicolinate + NAD+ + H2O <=> (2S,4S)-4-Hydroxy-2,3,4,5-tetrahydrodipicolinate + NADH + H+ (R04198, EC 1.17.1.8). Catalysed by 4-hydroxy-tetrahydrodipicolinate reductase: N559_4393. Alternatively: 2,3,4,5-Tetrahydrodipicolinate + NADP+ + H2O <=> (2S,4S)-4-Hydroxy-2,3,4,5-tetrahydrodipicolinate + NADPH + H+ (R04199, EC 1.17.1.8). Catalysed by 4-hydroxy-tetrahydrodipicolinate reductase: N559_4393.
5) 2,3,4,5-Tetrahydrodipicolinate => N-Succinyl-2-L-amino-6-oxoheptanedioate. Succinyl-CoA + 2,3,4,5-Tetrahydrodipicolinate + H2O <=> CoA + N-Succinyl-2-L-amino-6-oxoheptanedioate (R04365, EC 2.3.1.117). Catalysed by 2,3,4,5-tetrahydropyridine-2,6-dicarboxylate N-succinyltransferase: N559_4235.
6) N-Succinyl-2-L-amino-6-oxoheptanedioate => N-Succinyl-LL-2,6-diaminoheptanedioate. N-Succinyl-LL-2,6-diaminoheptanedioate + 2-Oxoglutarate <=> N-Succinyl-2-L-amino-6-oxoheptanedioate + L-Glutamate (R04475, EC 2.6.1.17). Catalysed by acetylornithine/N-succinyldiaminopimelate aminotransferase: N559_0409.
7) N-Succinyl-LL-2,6-diaminoheptanedioate => LL-2,6-Diaminoheptanedioate. N-Succinyl-LL-2,6-diaminoheptanedioate + H2O <=> Succinate + LL-2,6-Diaminoheptanedioate (R02734, EC 3.5.1.18). Catalysed by succinyl-diaminopimelate desuccinylase: N559_1449, N559_2567.
8) LL-2,6-Diaminoheptanedioate <=> meso-2,6-Diaminoheptanedioate (R02735, EC 5.1.1.7). Catalysed by diaminopimelate epimerase: N559_4981.
9) meso-2,6-Diaminoheptanedioate => L-Lysine. meso-2,6-Diaminoheptanedioate <=> L-Lysine + CO2 (R00451, EC 4.1.1.20). Catalysed by diaminopimelate decarboxylase: N559_0985.

Methionine biosynthesis, aspartate => homoserine => methionine (module M00017, complete in this genome):
1) L-Aspartate => 4-Phospho-L-aspartate. Reaction R00480 (N559_4889, N559_4430, N559_5045), as in step 1 of module M00016.
2) 4-Phospho-L-aspartate => L-Aspartate 4-semialdehyde. Reaction R02291 (N559_0355, N559_2528), as in step 2 of module M00016.
3) L-Aspartate 4-semialdehyde => L-Homoserine. L-Homoserine + NAD+ <=> L-Aspartate 4-semialdehyde + NADH + H+ (R01773, EC 1.1.1.3). Catalysed by bifunctional aspartokinase / homoserine dehydrogenase 1: N559_4430; bifunctional aspartokinase / homoserine dehydrogenase 2: N559_5045. Alternatively: L-Homoserine + NADP+ <=> L-Aspartate 4-semialdehyde + NADPH + H+ (R01775, EC 1.1.1.3). Catalysed by bifunctional aspartokinase / homoserine dehydrogenase 1: N559_4430; bifunctional aspartokinase / homoserine dehydrogenase 2: N559_5045.
4) L-Homoserine => O-Succinyl-L-homoserine. Succinyl-CoA + L-Homoserine <=> CoA + O-Succinyl-L-homoserine (R01777, EC 2.3.1.46). Catalysed by homoserine O-succinyltransferase/O-acetyltransferase: N559_4907.
5) O-Succinyl-L-homoserine => L-Cystathionine. O-Succinyl-L-homoserine + L-Cysteine <=> L-Cystathionine + Succinate (R03260, EC 2.5.1.48). Catalysed by cystathionine gamma-synthase: N559_5046.
6) From the product of step 3: L-Homoserine => O-Phospho-L-homoserine. ATP + L-Homoserine <=> ADP + O-Phospho-L-homoserine (R01771, EC 2.7.1.39). Catalysed by homoserine kinase: N559_4429.
7) O-Phospho-L-homoserine => L-Cystathionine. Reaction R13363. No gene is listed for this step.
8) L-Cystathionine => L-Homocysteine. L-Cystathionine + H2O <=> L-Homocysteine + Ammonia + Pyruvate (R01286, EC 4.4.1.13). Catalysed by cysteine-S-conjugate beta-lyase: N559_0753; cysteine-S-conjugate beta-lyase: N559_2819.
9) L-Homocysteine => L-Methionine. 5-Methyltetrahydrofolate + L-Homocysteine <=> Tetrahydrofolate + L-Methionine (R00946, EC 2.1.1.13). Catalysed by 5-methyltetrahydrofolate--homocysteine methyltransferase: N559_4902. Alternatively: 5-Methyltetrahydropteroyltri-L-glutamate + L-Homocysteine <=> Tetrahydropteroyltri-L-glutamate + L-Methionine (R04405, EC 2.1.1.14). Catalysed by 5-methyltetrahydropteroyltriglutamate--homocysteine methyltransferase: N559_2131.

Histidine biosynthesis, PRPP => histidine (module M00026, complete in this genome):
1) 5-Phospho-alpha-D-ribose 1-diphosphate => 1-(5-Phospho-D-ribosyl)-ATP. 1-(5-Phospho-D-ribosyl)-ATP + Diphosphate <=> ATP + 5-Phospho-alpha-D-ribose 1-diphosphate (R01071, EC 2.4.2.17). Catalysed by ATP phosphoribosyltransferase: N559_1782.
2) 1-(5-Phospho-D-ribosyl)-ATP => Phosphoribosyl-AMP. 1-(5-Phospho-D-ribosyl)-ATP + H2O <=> Phosphoribosyl-AMP + Diphosphate (R04035, EC 3.6.1.31). Catalysed by phosphoribosyl-AMP cyclohydrolase / phosphoribosyl-ATP pyrophosphohydrolase: N559_1775.
3) Phosphoribosyl-AMP => 5-(5-Phospho-D-ribosylaminoformimino)-1-(5-phosphoribosyl)-imidazole-4-carboxamide. Phosphoribosyl-AMP + H2O <=> 5-(5-Phospho-D-ribosylaminoformimino)-1-(5-phosphoribosyl)-imidazole-4-carboxamide (R04037, EC 3.5.4.19). Catalysed by phosphoribosyl-AMP cyclohydrolase / phosphoribosyl-ATP pyrophosphohydrolase: N559_1775.
4) 5-(5-Phospho-D-ribosylaminoformimino)-1-(5-phosphoribosyl)-imidazole-4-carboxamide <=> N-(5'-Phospho-D-1'-ribulosylformimino)-5-amino-1-(5''-phospho-D-ribosyl)-4-imidazolecarboxamide (R04640, EC 5.3.1.16). Catalysed by phosphoribosylformimino-5-aminoimidazole carboxamide ribotide isomerase: N559_1777.
5) N-(5'-Phospho-D-1'-ribulosylformimino)-5-amino-1-(5''-phospho-D-ribosyl)-4-imidazolecarboxamide => D-erythro-1-(Imidazol-4-yl)glycerol 3-phosphate. N-(5'-Phospho-D-1'-ribulosylformimino)-5-amino-1-(5''-phospho-D-ribosyl)-4-imidazolecarboxamide + L-Glutamine <=> D-erythro-1-(Imidazol-4-yl)glycerol 3-phosphate + 1-(5'-Phosphoribosyl)-5-amino-4-imidazolecarboxamide + L-Glutamate (R04558, EC 4.3.2.10). Catalysed by imidazole glycerol-phosphate synthase subunit HisF: N559_1776; imidazole glycerol-phosphate synthase subunit HisH: N559_1778.
6) D-erythro-1-(Imidazol-4-yl)glycerol 3-phosphate => 3-(Imidazol-4-yl)-2-oxopropyl phosphate. D-erythro-1-(Imidazol-4-yl)glycerol 3-phosphate <=> 3-(Imidazol-4-yl)-2-oxopropyl phosphate + H2O (R03457, EC 4.2.1.19). Catalysed by imidazoleglycerol-phosphate dehydratase / histidinol-phosphatase: N559_1779.
7) 3-(Imidazol-4-yl)-2-oxopropyl phosphate => L-Histidinol phosphate. L-Histidinol phosphate + 2-Oxoglutarate <=> 3-(Imidazol-4-yl)-2-oxopropyl phosphate + L-Glutamate (R03243, EC 2.6.1.9). Catalysed by histidinol-phosphate aminotransferase: N559_1780.
8) L-Histidinol phosphate => L-Histidinol. L-Histidinol phosphate + H2O <=> L-Histidinol + Orthophosphate (R03013, EC 3.1.3.15). Catalysed by imidazoleglycerol-phosphate dehydratase / histidinol-phosphatase: N559_1779.
9) L-Histidinol => L-Histidinal. L-Histidinol + NAD+ <=> L-Histidinal + NADH + H+ (R03012, EC 1.1.1.23). Catalysed by histidinol dehydrogenase: N559_1781.
10) L-Histidinal => L-Histidine. L-Histidinal + H2O + NAD+ <=> L-Histidine + NADH + H+ (R01163, EC 1.1.1.23). Catalysed by histidinol dehydrogenase: N559_1781.

Shikimate pathway, phosphoenolpyruvate + erythrose-4P => chorismate (module M00022, complete in this genome):
1) Phosphoenolpyruvate + D-Erythrose 4-phosphate => 2-Dehydro-3-deoxy-D-arabino-heptonate 7-phosphate. Phosphoenolpyruvate + D-Erythrose 4-phosphate + H2O <=> 2-Dehydro-3-deoxy-D-arabino-heptonate 7-phosphate + Orthophosphate (R01826, EC 2.5.1.54). Catalysed by 3-deoxy-7-phosphoheptulonate synthase: N559_1332, N559_2121, N559_3570.
2) 2-Dehydro-3-deoxy-D-arabino-heptonate 7-phosphate => 3-Dehydroquinate. 2-Dehydro-3-deoxy-D-arabino-heptonate 7-phosphate <=> 3-Dehydroquinate + Orthophosphate (R03083, EC 4.2.3.4). Catalysed by 3-dehydroquinate synthase: N559_0394.
3) 3-Dehydroquinate => 3-Dehydroshikimate. 3-Dehydroquinate <=> 3-Dehydroshikimate + H2O (R03084, EC 4.2.1.10). Catalysed by 3-dehydroquinate dehydratase I: N559_4358; 3-dehydroquinate dehydratase II: N559_0506.
4) 3-Dehydroshikimate => Shikimate. Shikimate + NADP+ <=> 3-Dehydroshikimate + NADPH + H+ (R02413, EC 1.1.1.25). Catalysed by shikimate dehydrogenase: N559_0470, N559_4900.
5) Shikimate => Shikimate 3-phosphate. ATP + Shikimate <=> ADP + Shikimate 3-phosphate (R02412, EC 2.7.1.71). Catalysed by shikimate kinase: N559_0393, N559_4080.
6) Shikimate 3-phosphate => 5-O-(1-Carboxyvinyl)-3-phosphoshikimate. Phosphoenolpyruvate + Shikimate 3-phosphate <=> Orthophosphate + 5-O-(1-Carboxyvinyl)-3-phosphoshikimate (R03460, EC 2.5.1.19). Catalysed by 3-phosphoshikimate 1-carboxyvinyltransferase: N559_3342.
7) 5-O-(1-Carboxyvinyl)-3-phosphoshikimate => Chorismate. 5-O-(1-Carboxyvinyl)-3-phosphoshikimate <=> Chorismate + Orthophosphate (R01714, EC 4.2.3.5). Catalysed by chorismate synthase: N559_1532.

Tryptophan biosynthesis, chorismate => tryptophan (module M00023, complete in this genome):
1) Chorismate => Anthranilate. Chorismate + Ammonia <=> Anthranilate + Pyruvate + H2O (R00985, EC 4.1.3.27). Catalysed by anthranilate synthase/phosphoribosyltransferase: N559_3017. Alternatively: Chorismate + L-Glutamine <=> Anthranilate + Pyruvate + L-Glutamate (R00986, EC 4.1.3.27). Catalysed by anthranilate synthase/phosphoribosyltransferase: N559_3017.
2) Anthranilate => N-(5-Phospho-D-ribosyl)anthranilate. N-(5-Phospho-D-ribosyl)anthranilate + Diphosphate <=> Anthranilate + 5-Phospho-alpha-D-ribose 1-diphosphate (R01073, EC 2.4.2.18). Catalysed by anthranilate synthase/phosphoribosyltransferase: N559_3017.
3) N-(5-Phospho-D-ribosyl)anthranilate <=> 1-(2-Carboxyphenylamino)-1-deoxy-D-ribulose 5-phosphate (R03509, EC 5.3.1.24). Catalysed by indole-3-glycerol phosphate synthase / phosphoribosylanthranilate isomerase: N559_3018.
4) 1-(2-Carboxyphenylamino)-1-deoxy-D-ribulose 5-phosphate => Indoleglycerol phosphate. 1-(2-Carboxyphenylamino)-1-deoxy-D-ribulose 5-phosphate <=> Indoleglycerol phosphate + CO2 + H2O (R03508, EC 4.1.1.48). Catalysed by indole-3-glycerol phosphate synthase / phosphoribosylanthranilate isomerase: N559_3018.
5) Indoleglycerol phosphate => L-Tryptophan. L-Serine + Indoleglycerol phosphate <=> L-Tryptophan + D-Glyceraldehyde 3-phosphate + H2O (R02722, EC 4.2.1.20). Catalysed by tryptophan synthase alpha chain: N559_3020; tryptophan synthase beta chain: N559_3019.

Glycolysis, core module involving three-carbon compounds (module M00002, complete in this genome):
1) Glycerone phosphate <=> D-Glyceraldehyde 3-phosphate. D-Glyceraldehyde 3-phosphate <=> Glycerone phosphate (R01015, EC 5.3.1.1). Catalysed by triosephosphate isomerase (TIM): N559_0141.
2) D-Glyceraldehyde 3-phosphate <=> 3-Phospho-D-glyceroyl phosphate. D-Glyceraldehyde 3-phosphate + Orthophosphate + NAD+ <=> 3-Phospho-D-glyceroyl phosphate + NADH + H+ (R01061, EC 1.2.1.12). Catalysed by glyceraldehyde 3-phosphate dehydrogenase (phosphorylating): N559_2595, N559_2828, N559_3095.
3) 3-Phospho-D-glyceroyl phosphate <=> 3-Phospho-D-glycerate. ATP + 3-Phospho-D-glycerate <=> ADP + 3-Phospho-D-glyceroyl phosphate (R01512, EC 2.7.2.3). Catalysed by phosphoglycerate kinase: N559_0882.
4) 3-Phospho-D-glycerate <=> 2-Phospho-D-glycerate. 2-Phospho-D-glycerate <=> 3-Phospho-D-glycerate (R01518, EC 5.4.2.11, 5.4.2.12). Catalysed by 2,3-bisphosphoglycerate-dependent phosphoglycerate mutase: N559_3569; 2,3-bisphosphoglycerate-independent phosphoglycerate mutase: N559_0192; 2,3-bisphosphoglycerate-dependent phosphoglycerate mutase: N559_4440.
5) 2-Phospho-D-glycerate <=> Phosphoenolpyruvate. 2-Phospho-D-glycerate <=> Phosphoenolpyruvate + H2O (R00658, EC 4.2.1.11). Catalysed by enolase 1/2/3: N559_1107.
6) Phosphoenolpyruvate => Pyruvate. ATP + Pyruvate <=> ADP + Phosphoenolpyruvate (R00200, EC 2.7.1.40). Catalysed by pyruvate kinase: N559_1890, N559_2155.

Ornithine biosynthesis, glutamate => ornithine (module M00028, complete in this genome):
1) L-Glutamate => N-Acetyl-L-glutamate. Acetyl-CoA + L-Glutamate <=> CoA + N-Acetyl-L-glutamate (R00259, EC 2.3.1.1). Catalysed by amino-acid N-acetyltransferase: N559_1013.
2) N-Acetyl-L-glutamate => N-Acetyl-L-glutamate 5-phosphate. ATP + N-Acetyl-L-glutamate <=> ADP + N-Acetyl-L-glutamate 5-phosphate (R02649, EC 2.7.2.8). Catalysed by acetylglutamate kinase: N559_5031.
3) N-Acetyl-L-glutamate 5-phosphate => N-Acetyl-L-glutamate 5-semialdehyde. N-Acetyl-L-glutamate 5-semialdehyde + Orthophosphate + NADP+ <=> N-Acetyl-L-glutamate 5-phosphate + NADPH + H+ (R03443, EC 1.2.1.38). Catalysed by N-acetyl-gamma-glutamyl-phosphate reductase: N559_5032.
4) N-Acetyl-L-glutamate 5-semialdehyde => N-Acetylornithine. N-Acetylornithine + 2-Oxoglutarate <=> N-Acetyl-L-glutamate 5-semialdehyde + L-Glutamate (R02283, EC 2.6.1.11). Catalysed by acetylornithine/N-succinyldiaminopimelate aminotransferase: N559_0409.
5) N-Acetylornithine => L-Ornithine. N-Acetylornithine + H2O <=> Acetate + L-Ornithine (R00669, EC 3.5.1.16). Catalysed by acetylornithine deacetylase: N559_5033.

Pentose phosphate pathway, non-oxidative phase, fructose-6P => ribose-5P (module M00007, complete in this genome):
1) D-Fructose 6-phosphate + D-Glyceraldehyde 3-phosphate <=> D-Erythrose 4-phosphate + D-Xylulose 5-phosphate (R01067, EC 2.2.1.1). Catalysed by transketolase: N559_0880, N559_1455, N559_3506, N559_3726, N559_3727.
2) D-Erythrose 4-phosphate + D-Fructose 6-phosphate <=> Sedoheptulose 7-phosphate + D-Glyceraldehyde 3-phosphate. Sedoheptulose 7-phosphate + D-Glyceraldehyde 3-phosphate <=> D-Erythrose 4-phosphate + D-Fructose 6-phosphate (R08575, EC 2.2.1.2). Catalysed by transaldolase: N559_1456, N559_4424.
3) Sedoheptulose 7-phosphate + D-Glyceraldehyde 3-phosphate <=> D-Ribose 5-phosphate + D-Xylulose 5-phosphate (R01641, EC 2.2.1.1). Catalysed by transketolase: N559_0880, N559_1455, N559_3506, N559_3726, N559_3727.
4) D-Xylulose 5-phosphate <=> D-Ribulose 5-phosphate. D-Ribulose 5-phosphate <=> D-Xylulose 5-phosphate (R01529, EC 5.1.3.1). Catalysed by ribulose-phosphate 3-epimerase: N559_0397.
5) D-Ribulose 5-phosphate <=> D-Ribose 5-phosphate. D-Ribose 5-phosphate <=> D-Ribulose 5-phosphate (R01056, EC 5.3.1.6). Catalysed by ribose 5-phosphate isomerase A: N559_0888.

Serine biosynthesis, glycerate-3P => serine (module M00020, complete in this genome):
1) 3-Phospho-D-glycerate <=> 3-Phosphonooxypyruvate. 3-Phospho-D-glycerate + NAD+ <=> 3-Phosphonooxypyruvate + NADH + H+ (R01513, EC 1.1.1.95). Catalysed by D-3-phosphoglycerate dehydrogenase / 2-oxoglutarate reductase: N559_0890, N559_3689, N559_4158.
2) 3-Phosphonooxypyruvate <=> O-Phospho-L-serine. O-Phospho-L-serine + 2-Oxoglutarate <=> 3-Phosphonooxypyruvate + L-Glutamate (R04173, EC 2.6.1.52). Catalysed by phosphoserine aminotransferase: N559_3343.
3) O-Phospho-L-serine => L-Serine. O-Phospho-L-serine + H2O <=> L-Serine + Orthophosphate (R00582, EC 3.1.3.3). Catalysed by phosphoserine phosphatase: N559_4447.

Phenylalanine biosynthesis, chorismate => phenylpyruvate => phenylalanine (module M00024, complete in this genome):
1) Chorismate <=> Prephenate (R01715, EC 5.4.99.5). Catalysed by chorismate mutase / prephenate dehydratase: N559_1335; chorismate mutase / prephenate dehydrogenase: N559_1333.
2) Prephenate => Phenylpyruvate. Prephenate <=> Phenylpyruvate + H2O + CO2 (R01373, EC 4.2.1.51, 4.2.1.91). Catalysed by cyclohexadienyl dehydratase: N559_1254; chorismate mutase / prephenate dehydratase: N559_1335.
3) Phenylpyruvate => L-Phenylalanine. L-Phenylalanine + 2-Oxoglutarate <=> Phenylpyruvate + L-Glutamate (R00694, EC 2.6.1.1, 2.6.1.57, 2.6.1.9). Catalysed by aspartate aminotransferase: N559_3322; histidinol-phosphate aminotransferase: N559_1780; aromatic-amino-acid transaminase: N559_2891, N559_4857.

Tyrosine biosynthesis, chorismate => HPP => tyrosine (module M00025, complete in this genome):
1) Chorismate => Prephenate. Reaction R01715 (N559_1335, N559_1333), as in step 1 of module M00024.
2) Prephenate => 3-(4-Hydroxyphenyl)pyruvate. Prephenate + NAD+ <=> 3-(4-Hydroxyphenyl)pyruvate + CO2 + NADH + H+ (R01728, EC 1.3.1.12). Catalysed by chorismate mutase / prephenate dehydrogenase: N559_1333.
3) 3-(4-Hydroxyphenyl)pyruvate => L-Tyrosine. L-Tyrosine + 2-Oxoglutarate <=> 3-(4-Hydroxyphenyl)pyruvate + L-Glutamate (R00734, EC 2.6.1.1, 2.6.1.57, 2.6.1.9). Catalysed by aspartate aminotransferase: N559_3322; histidinol-phosphate aminotransferase: N559_1780; aromatic-amino-acid transaminase: N559_2891, N559_4857.

Citrate cycle, first carbon oxidation, oxaloacetate => 2-oxoglutarate (module M00010, complete in this genome):
1) Oxaloacetate + Acetyl-CoA => Citrate. Citrate + CoA <=> Acetyl-CoA + H2O + Oxaloacetate (R00351, EC 2.3.3.1). Catalysed by citrate synthase: N559_3598, N559_3860.
2) Citrate => Isocitrate. Citrate <=> cis-Aconitate + H2O (R01325, EC 4.2.1.3). Catalysed by aconitate hydratase 2 / 2-methylisocitrate dehydratase: N559_4302; aconitate hydratase A / 2-methylisocitrate dehydratase: N559_3003. Then: Isocitrate <=> cis-Aconitate + H2O (R01900, EC 4.2.1.3). Catalysed by aconitate hydratase 2 / 2-methylisocitrate dehydratase: N559_4302; aconitate hydratase A / 2-methylisocitrate dehydratase: N559_3003. Alternatively: Citrate <=> Isocitrate (R01324, EC 4.2.1.3). Catalysed by aconitate hydratase 2 / 2-methylisocitrate dehydratase: N559_4302; aconitate hydratase A / 2-methylisocitrate dehydratase: N559_3003.
3) Isocitrate => 2-Oxoglutarate. Isocitrate + NADP+ <=> Oxalosuccinate + NADPH + H+ (R01899, EC 1.1.1.42). Catalysed by isocitrate dehydrogenase: N559_3151. Then: Oxalosuccinate <=> 2-Oxoglutarate + CO2 (R00268, EC 1.1.1.42). Catalysed by isocitrate dehydrogenase: N559_3151. Alternatively: Isocitrate + NADP+ <=> 2-Oxoglutarate + CO2 + NADPH + H+ (R00267, EC 1.1.1.42). Catalysed by isocitrate dehydrogenase: N559_3151.

Arginine biosynthesis, ornithine => arginine (module M00844, complete in this genome):
1) Carbamoyl phosphate + L-Ornithine => L-Citrulline. Carbamoyl phosphate + L-Ornithine <=> Orthophosphate + L-Citrulline (R01398, EC 2.1.3.3). Catalysed by ornithine carbamoyltransferase: N559_4631.
2) L-Citrulline + L-Aspartate => N-(L-Arginino)succinate. ATP + L-Citrulline + L-Aspartate <=> AMP + Diphosphate + N-(L-Arginino)succinate (R01954, EC 6.3.4.5). Catalysed by argininosuccinate synthase: N559_0587.
3) N-(L-Arginino)succinate => L-Arginine + Fumarate. N-(L-Arginino)succinate <=> Fumarate + L-Arginine (R01086, EC 4.3.2.1). Catalysed by argininosuccinate lyase: N559_5030.

Cysteine biosynthesis, serine => cysteine (module M00021, complete in this genome):
1) L-Serine => O-Acetyl-L-serine. L-Serine + Acetyl-CoA <=> O-Acetyl-L-serine + CoA (R00586, EC 2.3.1.30). Catalysed by serine O-acetyltransferase: N559_0197.
2) O-Acetyl-L-serine + Hydrogen sulfide => L-Cysteine. O-Acetyl-L-serine + Hydrogen sulfide <=> L-Cysteine + Acetate (R00897, EC 2.5.1.47). Catalysed by cysteine synthase: N559_3997.

Cysteine biosynthesis, homocysteine + serine => cysteine (module M00338, complete in this genome):
1) L-Serine + L-Homocysteine => L-Cystathionine. L-Serine + L-Homocysteine <=> L-Cystathionine + H2O (R01290, EC 4.2.1.22). Catalysed by cystathionine beta-synthase: N559_0772.
2) L-Cystathionine => L-Cysteine. L-Cystathionine + H2O <=> L-Cysteine + Ammonia + 2-Oxobutanoate (R01001, EC 4.4.1.1). Catalysed by cystathionine gamma-lyase: N559_0771.

Cysteine biosynthesis, methionine => cysteine (module M00609, partly present):
1) L-Methionine => S-Adenosyl-L-methionine. Orthophosphate + Diphosphate + S-Adenosyl-L-methionine <=> ATP + L-Methionine + H2O (R00177, EC 2.5.1.6). Catalysed by S-adenosylmethionine synthetase: N559_0859.
2) S-Adenosyl-L-methionine => S-Adenosyl-L-homocysteine. Reaction R10404. No gene is listed for this step.
3) S-Adenosyl-L-homocysteine => S-Ribosyl-L-homocysteine. S-Adenosyl-L-homocysteine + H2O <=> S-Ribosyl-L-homocysteine + Adenine (R00194, EC 3.2.2.9). Catalysed by adenosylhomocysteine nucleosidase: N559_4240.
4) S-Ribosyl-L-homocysteine => L-Homocysteine. S-Ribosyl-L-homocysteine <=> (S)-4,5-Dihydroxypentane-2,3-dione + L-Homocysteine (R01291, EC 4.4.1.21). Catalysed by S-ribosylhomocysteine lyase: N559_1214.
5) L-Homocysteine => L-Cystathionine. Reaction R10305. No gene is listed for this step.
6) L-Cystathionine => L-Cysteine. Reaction R01001 (N559_0771), as in step 2 of module M00338.

Isoleucine biosynthesis, pyruvate => 2-oxobutanoate (module M00535, partly present):
1) Pyruvate => (R)-2-Methylmalate. Reaction R07399. No gene is listed for this step.
2) (R)-2-Methylmalate => 2-Methylmaleate. (R)-2-Methylmalate <=> 2-Methylmaleate + H2O (R03896, EC 4.2.1.35). Catalysed by 3-isopropylmalate/(R)-2-methylmalate dehydratase large subunit: N559_4353; 3-isopropylmalate/(R)-2-methylmalate dehydratase small subunit: N559_4354.
3) 2-Methylmaleate => D-erythro-3-Methylmalate. 2-Methylmaleate + H2O <=> D-erythro-3-Methylmalate (R03898, EC 4.2.1.35). Catalysed by 3-isopropylmalate/(R)-2-methylmalate dehydratase large subunit: N559_4353; 3-isopropylmalate/(R)-2-methylmalate dehydratase small subunit: N559_4354.
4) D-erythro-3-Methylmalate => 2-Oxobutanoate. 2-Oxobutanoate + CO2 + NADH + H+ <=> D-erythro-3-Methylmalate + NAD+ (R00994, EC 1.1.1.85). Catalysed by 3-isopropylmalate dehydrogenase: N559_4352.

Formaldehyde assimilation, ribulose monophosphate pathway (module M00345, partly present):
1) D-Ribulose 5-phosphate + Formaldehyde <=> D-arabino-Hex-3-ulose 6-phosphate. Reaction R05338. No gene is listed for this step.
2) D-arabino-Hex-3-ulose 6-phosphate <=> D-Fructose 6-phosphate. Reaction R05339. No gene is listed for this step.
3) D-Fructose 6-phosphate <=> D-Fructose 1,6-bisphosphate. ATP + D-Fructose 6-phosphate <=> ADP + D-Fructose 1,6-bisphosphate (R00756, EC 2.7.1.11). Catalysed by 6-phosphofructokinase 1: N559_5056, N559_5087; 6-phosphofructokinase 2: N559_2099.
4) D-Fructose 1,6-bisphosphate <=> D-Glyceraldehyde 3-phosphate. D-Fructose 1,6-bisphosphate <=> Glycerone phosphate + D-Glyceraldehyde 3-phosphate (R01068, EC 4.1.2.13). Catalysed by fructose-bisphosphate aldolase, class II: N559_0883, N559_4062, N559_5084; fructose-bisphosphate aldolase, class I: N559_1710.

Proline biosynthesis, glutamate => proline (module M00015, partly present):
1) L-Glutamate => L-Glutamyl 5-phosphate. ATP + L-Glutamate <=> ADP + L-Glutamyl 5-phosphate (R00239, EC 2.7.2.11). Catalysed by glutamate 5-kinase: N559_4134.
2) L-Glutamyl 5-phosphate => L-Glutamate 5-semialdehyde. Reaction R03313. No gene is listed for this step.
3) L-Glutamate 5-semialdehyde => (S)-1-Pyrroline-5-carboxylate. L-Glutamate 5-semialdehyde <=> (S)-1-Pyrroline-5-carboxylate + H2O (R03314). Non-enzymatic.
4) (S)-1-Pyrroline-5-carboxylate => L-Proline. L-Proline + NADP+ <=> (S)-1-Pyrroline-5-carboxylate + NADPH + H+ (R01251, EC 1.5.1.2). Catalysed by pyrroline-5-carboxylate reductase: N559_4083.

Further reactions:
* N-Acetyl-L-citrulline => L-Citrulline. N-Acetyl-L-citrulline + H2O <=> Acetate + L-Citrulline (R09107, EC 3.5.1.16). Catalysed by acetylornithine deacetylase: N559_5033.
* L-Threonine => 2-Oxobutanoate. L-Threonine <=> 2-Oxobutanoate + Ammonia (R00996, EC 4.3.1.19). Catalysed by threonine dehydratase: N559_1979, N559_5015.
* O-Phospho-L-homoserine => L-Threonine. O-Phospho-L-homoserine + H2O <=> L-Threonine + Orthophosphate (R01466, EC 4.2.3.1). Catalysed by threonine synthase: N559_4428.
* Prephenate => L-Arogenate. Oxaloacetate + L-Arogenate <=> L-Aspartate + Prephenate (R01731, EC 2.6.1.57). Catalysed by aromatic-amino-acid transaminase: N559_2891, N559_4857.
* L-Arogenate => L-Phenylalanine. L-Arogenate <=> L-Phenylalanine + H2O + CO2 (R00691, EC 4.2.1.51, 4.2.1.91). Catalysed by cyclohexadienyl dehydratase: N559_1254; chorismate mutase / prephenate dehydratase: N559_1335.
* D-Ribose 5-phosphate => 5-Phospho-alpha-D-ribose 1-diphosphate. ATP + D-Ribose 5-phosphate <=> AMP + 5-Phospho-alpha-D-ribose 1-diphosphate (R01049, EC 2.7.6.1). Catalysed by ribose-phosphate pyrophosphokinase: N559_2039.
* L-Aspartate 4-semialdehyde => L-2,4-Diaminobutanoate. L-Glutamate + L-Aspartate 4-semialdehyde <=> 2-Oxoglutarate + L-2,4-Diaminobutanoate (R06977, EC 2.6.1.76). Catalysed by diaminobutyrate-2-oxoglutarate transaminase: N559_2498.
* 3-Methyl-2-oxobutanoic acid => alpha-Isopropylmalate. alpha-Isopropylmalate + CoA <=> Acetyl-CoA + 3-Methyl-2-oxobutanoic acid + H2O (R01213, EC 2.3.3.13). Catalysed by 2-isopropylmalate synthase: N559_1216, N559_4351.
* alpha-Isopropylmalate => (2R,3S)-3-Isopropylmalate. (2R,3S)-3-Isopropylmalate <=> alpha-Isopropylmalate (R10170, EC 4.2.1.33). Catalysed by 3-isopropylmalate/(R)-2-methylmalate dehydratase large subunit: N559_4353; 3-isopropylmalate/(R)-2-methylmalate dehydratase small subunit: N559_4354.
* (2R,3S)-3-Isopropylmalate => 4-Methyl-2-oxopentanoate. (2R,3S)-3-Isopropylmalate + NAD+ <=> 4-Methyl-2-oxopentanoate + CO2 + NADH + H+ (R10052, EC 1.1.1.85). Catalysed by 3-isopropylmalate dehydrogenase: N559_4352.
* L-Aspartate <=> Oxaloacetate. L-Aspartate + 2-Oxoglutarate <=> Oxaloacetate + L-Glutamate (R00355, EC 2.6.1.1). Catalysed by aspartate aminotransferase: N559_3322.
* L-Aspartate => L-Asparagine. ATP + L-Aspartate + Ammonia <=> AMP + Diphosphate + L-Asparagine (R00483, EC 6.3.1.1). Catalysed by aspartate--ammonia ligase: N559_5129.
* L-Aspartate => L-Asparagine. ATP + L-Aspartate + L-Glutamine + H2O <=> AMP + Diphosphate + L-Asparagine + L-Glutamate (R00578, EC 6.3.5.4). Catalysed by asparagine synthase (glutamine-hydrolysing): N559_3633.
* L-Glutamate => L-Glutamine. ATP + L-Glutamate + Ammonia <=> ADP + Orthophosphate + L-Glutamine (R00253, EC 6.3.1.2). Catalysed by glutamine synthetase: N559_5104.
* L-Glutamine => L-Glutamate. 2 L-Glutamate + NADP+ <=> L-Glutamine + 2-Oxoglutarate + NADPH + H+ (R00114, EC 1.4.1.13). Catalysed by glutamate synthase (NADPH) large chain: N559_0540.
* L-Threonine <=> Glycine. L-Threonine <=> Glycine + Acetaldehyde (R00751, EC 4.1.2.48). Catalysed by threonine aldolase: N559_3377.
* Glycine <=> L-Serine. 5,10-Methylenetetrahydrofolate + Glycine + H2O <=> Tetrahydrofolate + L-Serine (R00945, EC 2.1.2.1). Catalysed by glycine hydroxymethyltransferase: N559_1378.
* L-Serine => Pyruvate. L-Serine <=> Pyruvate + Ammonia (R00220, EC 4.3.1.17, 4.3.1.19). Catalysed by L-serine dehydratase: N559_1090, N559_1934; threonine dehydratase: N559_1979, N559_5015.
* 2-Oxoglutarate <=> L-Glutamate. L-Alanine + 2-Oxoglutarate <=> Pyruvate + L-Glutamate (R00258, EC 2.6.1.2). Catalysed by alanine-synthesizing transaminase: N559_1572.
* (S)-1-Pyrroline-5-carboxylate => L-Proline. L-Proline + NAD+ <=> (S)-1-Pyrroline-5-carboxylate + NADH + H+ (R01248, EC 1.5.1.2). Catalysed by pyrroline-5-carboxylate reductase: N559_4083.
* O-Phospho-L-serine => L-Cysteine. O-Phospho-L-serine + Hydrogen sulfide <=> L-Cysteine + Orthophosphate (R07274, EC 2.5.1.47). Catalysed by cysteine synthase: N559_3997.
* O-Acetyl-L-serine => S-Sulfo-L-cysteine. O-Acetyl-L-serine + Thiosulfate <=> S-Sulfo-L-cysteine + Acetate (R03132, EC 2.5.1.144). Catalysed by S-sulfo-L-cysteine synthase (O-acetyl-L-serine-dependent): N559_1486.
* L-Histidinol => L-Histidine. L-Histidinol + 2 NAD+ + H2O <=> L-Histidine + 2 NADH + 2 H+ (R01158, EC 1.1.1.23). Catalysed by histidinol dehydrogenase: N559_1781.
* L-Leucine <=> 4-Methyl-2-oxopentanoate. L-Leucine + 2-Oxoglutarate <=> 4-Methyl-2-oxopentanoate + L-Glutamate (R01090, EC 2.6.1.42). Catalysed by branched-chain amino acid aminotransferase: N559_5017.

Modules complete in this genome:
* Valine/isoleucine biosynthesis, pyruvate => valine / 2-oxobutanoate => isoleucine (M00019)
* Serine biosynthesis, glycerate-3P => serine (M00020)
* Cysteine biosynthesis, serine => cysteine (M00021)
* Shikimate pathway, phosphoenolpyruvate + erythrose-4P => chorismate (M00022)
* Tryptophan biosynthesis, chorismate => tryptophan (M00023)
* Phenylalanine biosynthesis, chorismate => phenylpyruvate => phenylalanine (M00024)
* Tyrosine biosynthesis, chorismate => HPP => tyrosine (M00025)
* Histidine biosynthesis, PRPP => histidine (M00026)
* Ornithine biosynthesis, glutamate => ornithine (M00028)
* Cysteine biosynthesis, homocysteine + serine => cysteine (M00338)
* Citrate cycle, first carbon oxidation, oxaloacetate => 2-oxoglutarate (M00010)
* Glycolysis, core module involving three-carbon compounds (M00002)
* PRPP biosynthesis, ribose-5P => PRPP (M00005)
* Pentose phosphate pathway, non-oxidative phase, fructose-6P => ribose-5P (M00007)
* Lysine biosynthesis, succinyl-DAP pathway, aspartate => lysine (M00016)
* Methionine biosynthesis, aspartate => homoserine => methionine (M00017)
* Threonine biosynthesis, aspartate => homoserine => threonine (M00018)
* Isoleucine biosynthesis, threonine => 2-oxobutanoate => isoleucine (M00570)
* Leucine biosynthesis, 2-oxoisovalerate => 2-oxoisocaproate (M00432)
* Arginine biosynthesis, ornithine => arginine (M00844)
